Butanoate metabolism in Limosilactobacillus reuteri MM4-1A
Subsystem of Lactobacillus reuteri MM4-1A (Tjmoutinho/Lactobacillus), a genome-scale metabolic model of Limosilactobacillus reuteri MM4-1A. It holds 3 reactions and 2 genes.
The model file names no subsystems; reactions are grouped by the subsystem or pathway that their identifiers have in BiGG, VMH, KEGG or MetaCyc, so a group may be only a fragment of its pathway.

1. (R,R)-Butane-2,3-diol:NAD+ oxidoreductase, EC 1.1.1.4
   NAD + BDOH <=> NADH + H+ + ACTN  (cytosol)
   Genes: 548485_._3_._peg_._816

2. (R)-Acetoin racemase, EC 5.1.2.4
   ACTN <=> (S)-Acetoin  (cytosol)
   Genes: 548485_._3_._peg_._1521

3. Acetoin:NAD+ oxidoreductase, EC 1.1.1.-, 1.1.1.304, 1.1.1.5
   NAD + ACTN <=> NADH + H+ + DTYL  (cytosol)
   Genes: 548485_._3_._peg_._816

Genes: 548485_._3_._peg_._816, 548485_._3_._peg_._1521